One subsystem of P3_F8 (Mvgnu/glyclact), a genome-scale metabolic model of an organism or community that the file does not name: 3 reactions.
The model file names no subsystems; reactions are grouped by the subsystem or pathway that their identifiers have in BiGG, VMH, KEGG or MetaCyc, so a group may be only a fragment of its pathway.

reaction | equation | compartment | EC | gene rule | PMID
O45AM | D-Ornithine => (2R,4S)-2,4-diaminopentanoate + H+ | cytosol | - | - | -
DOP2 | (2R,4S)-2,4-diaminopentanoate + H2O + NAD+ => 2-amino-4-oxopentanoate + NADH + Ammonium | cytosol | - | - | -
A24T | 2-amino-4-oxopentanoate + CoA => Acetyl-CoA + D-Alanine | cytosol | - | - | -

Subsystem: D-Arginine and D-ornithine metabolism